Path2Models BMID000000141908: D-Glutamine and D-glutamate metabolism
Organism: Dickeya dadantii (strain 3937)
6 reactions and 19 genes.
The model assigns no subsystems; reactions are grouped by the KEGG pathway of their KEGG reaction, so a group may be only a fragment of its pathway. Arrows are two-way because the pipeline did not curate directions.

1. UDP-N-acetylmuramoyl-L-alanine:D-glutamate ligase(ADP-forming), EC 6.3.2.9
   H(+) + ADP + phosphate + UDP-N-acetylmuramoyl-L-alanyl-D-glutamate(4-) <=> UDP-N-acetylmuramoyl-L-alaninate(3-) + ATP + D-glutamate  (intracellular)
   Genes: Dda3937_02440 or MetaCyc_GHFQ_3939_MONOMER
   KEGG R02783

2. glutamate racemase, EC 5.1.1.3
   L-glutamate <=> D-glutamate  (intracellular)
   Genes: Dda3937_03898 or MetaCyc_GHFQ_208_MONOMER or MetaCyc_GHFQ_3652_MONOMER
   KEGG R00260

3. UDP-N-acetylmuramate:L-alanine ligase (ADP-forming), EC 6.3.2.8
   H(+) + UDP-N-acetylmuramoyl-L-alaninate(3-) + ADP + phosphate <=> ATP + L-alanine zwitterion + UDP-N-acetyl-alpha-D-muramate  (intracellular)
   Genes: Dda3937_02437 or MetaCyc_GHFQ_3936_MONOMER
   KEGG R03193

4. L-Glutamine amidohydrolase, EC 1.4.1.13, 1.4.7.1, 3.5.1.2, 3.5.1.38, 4.3.3.6, 6.3.5.4, 6.3.5.5
   H2O + L-glutamine zwitterion <=> NH4(+) + L-glutamate  (intracellular)
   Genes: Dda3937_01118 or MetaCyc_GHFQ_345_MONOMER or MetaCyc_GHFQ_346_MONOMER or MetaCyc_GHFQ_2895_MONOMER or MetaCyc_GHFQ_3994_MONOMER or MetaCyc_GHFQ_3995_MONOMER or MetaCyc_GHFQ_4600_MONOMER or MetaCyc_GHFQ_4648_MONOMER
   KEGG R00256

5. L-glutamate:NAD+ oxidoreductase (deaminating), EC 1.4.1.2, 1.4.1.3, 1.4.1.4
   H2O + NAD(+) + L-glutamate <=> H(+) + NADH(2-) + NH4(+) + 2-oxoglutarate  (intracellular)
   Genes: Dda3937_00649 or Dda3937_00708 or Dda3937_00709 or Dda3937_03656
   KEGG R00243

6. L-Glutamate:NADP+ oxidoreductase (deaminating), EC 1.4.1.13, 1.4.1.2, 1.4.1.3, 1.4.1.4
   H2O + NADP(+) + L-glutamate <=> H(+) + NH4(+) + 2-oxoglutarate + NADPH  (intracellular)
   Genes: Dda3937_00649 or Dda3937_00708 or Dda3937_00709 or Dda3937_03656 or MetaCyc_GHFQ_345_MONOMER or MetaCyc_GHFQ_346_MONOMER or MetaCyc_GHFQ_4648_MONOMER
   KEGG R00248